Pathway: Sulfur cycle - Streptomyces griseoaurantiacus
KEGG pathway sgrs01320
Organism: Streptomyces griseoaurantiacus (Prokaryotes > Bacteria > Actinomycetota > Streptomyces)
The steps and any description are KEGG's general ones. This genome's genes are matched to them by orthology.
Only part of this genome's gene assignments is listed here.
Class: Pathway map

Sulfur is one of the six most common chemical elements CHNOPS that constitute living organisms. This map shows a biogeochemical cycle of sulfur compounds and how different microorganisms are responsible for chemical transformations under different environments including atmospheric, hydrospheric and lithospheric environments. Details of chemical reactions and responsible enzymes are shown in map00920 for Sulfur metabolism. Here chemical transformations are represented by KEGG modules, including sulfur reduction from elemental sulfur to hydrogen sulfide by sulfur-reducing bacteria and archaea, sulfide oxidation from hydrogen sulfide to elemental sulfur by sulfur-oxidizing phototrophs, sulfur oxidataion from thiosulfate to sulfate by sulfur-oxidizing chemotrophs, dissimilatory sulfate reduction by sulfate-reducing bacteria and archaea, and assimilatory sulfate reduction by both prokaryotes and eukaryotes excluding animals.

## Assimilatory sulfate reduction, sulfate => H2S (module M00176, complete in this genome)
1. Sulfate => Adenylyl sulfate. ATP + Sulfate <=> Diphosphate + Adenylyl sulfate (R00529, EC 2.7.7.4). Catalysed by sulfate adenylyltransferase subunit 2: cysD (V9K83_06540).
2. Adenylyl sulfate => 3'-Phosphoadenylyl sulfate. ATP + Adenylyl sulfate <=> ADP + 3'-Phosphoadenylyl sulfate (R00509, EC 2.7.1.25). Catalysed by adenylylsulfate kinase: cysC (V9K83_06535).
3. 3'-Phosphoadenylyl sulfate => Sulfite. Reaction R02021.
4. Sulfite => Hydrogen sulfide. Reaction R00858 or R00859.

## Modules complete in this genome
- Assimilatory sulfate reduction, sulfate => H2S (M00176)
